One subsystem of 525284.18 (emmamglass/PATHGENN), a genome-scale metabolic model of Gardnerella vaginalis ATCC 14019: 8 reactions and 5 genes.
The model file names no subsystems; reactions are grouped by the subsystem or pathway that their identifiers have in BiGG, VMH, KEGG or MetaCyc, so a group may be only a fragment of its pathway.
The model names genes by KEGG entries, such as ful:C4N20_06915. These are probably homologs, not this organism's own genes.

- GTP + H2O -> Formamidopyrimidine nucleoside triphosphate + H+ in the cytosol. Gtp 8,9-Hydrolase (EC 3.5.4.16), encoded by ful:C4N20_06915.
- H2O + Formamidopyrimidine nucleoside triphosphate <-> Formate + 2,5-Diaminopyrimidine nucleoside triphosphate + H+ in the cytosol. Formamidopyrimidine Nucleoside Triphosphate Amidohydrolase (EC 3.5.4.16), encoded by ful:C4N20_06915.
- 2,5-Diaminopyrimidine nucleoside triphosphate <-> 2,5-Diamino-6-(5'-triphosphoryl-3',4'-trihydroxy-2'-oxopentyl)- amino-4-oxopyrimidine in the cytosol. 2,5-Diaminopyrimidine Nucleoside Triphosphate Mutase (EC 3.5.4.16), encoded by ful:C4N20_06915.
- 2,5-Diamino-6-(5'-triphosphoryl-3',4'-trihydroxy-2'-oxopentyl)- amino-4-oxopyrimidine -> 7,8-Dihydroneopterin 3'-triphosphate + H2O in the cytosol. 2-Amino-4-Hydroxy-6-(Erythro-1,2,3-Trihydroxypropyl) Dihydropteridine Triphosphate Hydrolase (EC 3.5.4.16), encoded by ful:C4N20_06915.
- L-Glutamine + Chorismate <-> ADC + L-Glutamate in the cytosol. Aminodeoxychorismate Synthase (EC 2.6.1.85), encoded by rha:RHA1_ro06665 or hco:LOKO_02855.
- Dihydropteroate + ATP + L-Glutamate -> ADP + Phosphate + H+ + Dihydrofolate in the cytosol. 7,8-dihydrofolate synthetase (EC 6.3.2.12, 6.3.2.17), encoded by gvg:HMPREF0421_21186.
- Dihydroneopterin <-> Glycolaldehyde + 6-hydroxymethyl dihydropterin in the cytosol. Dihydroneopterin Aldolase (EC 4.1.2.25), encoded by gvg:HMPREF0421_20443.
- 6-hydroxymethyl dihydropterin + ATP <-> 2-Amino-4-hydroxy-6-hydroxymethyl-7-8-dihydropteridinediphosphate + AMP + 2 H+ in the cytosol. 2-amino-4-hydroxy-6-hydroxymethyldihydropteridine diphosphokinase (EC 2.7.6.3), encoded by gvg:HMPREF0421_20443.

Subsystem: Folate biosynthesis